1206733.4 (emmamglass/ProbioticsAndWomensHealth): Reactions with no subsystem
Organism: Nocardia niigatensis NBRC 100131
128 reactions and 174 genes.
Identifiers like ccro:CMC5_043940 are KEGG genes, often of other species, which seem to stand in for this genome's matching genes.

reaction | equation | compartment | EC | gene rule | PMID
rxn02132_c: 7,8-Dihydrobiopterin:NADP+ oxidoreductase | 7,8-Dihydrobiopterin + NADP <-> Sepiapterin + NADPH + H+ | cytosol | 1.1.1.153 | ccro:CMC5_043940 or hoh:Hoch_4302 or scu:SCE1572_17400 | -
rxn00671_c: 2-Methyl-3-oxopropanoate:NAD+ oxidoreductase (CoA-propanoylating) | 3-Oxo-2-methylpropanoate + NAD + CoA <-> Propionyl-CoA + NADH + CO2 | cytosol | 1.2.1.27 | nod:FOH10_25185 or nsr:NS506_06336 | -
rxn02875_c: N-Acetylmuramoyl-Ala amidohydrolase | N-Acetylmuramoyl-Ala + H2O <-> N-Acetyl-D-muramoate + L-Alanine | cytosol | 3.5.1.28 | roc:HF520_02550 or mfun:GXM21_06390 or micg:GJV80_20440 or car:cauri_1972 | -
protein_rxn: Protein biosynthesis | 0.5 L-Isoleucine + 0.5 L-Leucine + 0.5 L-Alanine + 0.25 L-Arginine + 0.5 L-Asparagine + 0.5 L-Aspartate + 0.05 L-Cysteine + 0.25 L-Glutamine + 0.5 L-Glutamate + 0.5 Glycine + 0.05 L-Histidine + 0.5 L-Lysine + 0.25 L-Methionine + 0.5 L-Phenylalanine + 0.25 L-Proline + 0.5 L-Serine + 0.5 L-Threonine + 0.05 L-Tryptophan + 0.25 L-Tyrosine + 0.5 L-Valine + H2O + 20 ATP -> Protein biosynthesis + 20 ADP + 20 Phosphate | cytosol | - | - | -
biomass_GmPos: Biomass Reaction | 0.4 Protein biosynthesis + 0.15 RNA transcription + 0.05 DNA replication + 0.05 Lipid + 0.2 Cell Wall polymer + 0.2 Cofactor Pool + 20 H2O + 20 ATP -> Biomass + 20 ADP + 20 Phosphate | cytosol | - | - | -
rxn06429_c: NADH:(quinone-acceptor) oxidoreductase | Vitamin K + NADH + H+ <-> Reduced Vitamin K + NAD | cytosol | 1.6.5.2 | mmal:CKJ54_23590 or pphr:APZ00_23340 or mep:MPQ_0568 or dat:HRM2_16600 or dko:I596_93 or aab:A4R43_40970 or emg:BBD33_11400 or bgd:bgla_1g33160 or agy:ATC03_16800 or rmr:Rmar_2380 or sbh:SBI_03094 | -
rxn14399_c: N-acyl-L-homoserine-lactone lactonohydrolase | N-Acyl-L-homoserine lactone + H2O <-> N-Acyl-L-homoserine + H+ | cytosol | 3.1.1.81 | dhy:DESAM_22845 or aab:A4R43_29775 or nsl:BOX37_32035 | -
rxn06817_c: (5-L-Glutamyl)-Peptide:Se-Methylselenocysteine 5-Glutamyltransferase | Se-Methylselenocysteine + (5-L-Glutamyl)-peptide <-> 5-L-Glutamyl-Se-methylselenocysteine + Peptide | cytosol | 2.3.2.2 | amd:AMED_0106 or nsr:NS506_04142 | -
rxn31675_c: gamma-glutamyltranspeptidase family protein | Leukotriene C4 + H2O <-> LTD4 + 2-Aminoglutaric acid | cytosol | 2.3.2.2 | amd:AMED_0106 or nsr:NS506_04142 | -
rxn31443_c: Gamma Glutamyl Beta Aminopropiononitrile Amidohydrolase | 2-Aminoglutaric acid + H+ + L-3-Cyanoalanine -> gamma-Glutamyl-3-aminopropiononitrile + H2O + CO2 | cytosol | - | amd:AMED_0106 or nsr:NS506_04142 | -
rxn32956_c: 2-Propyn-1-al:NAD+ oxidoreductase | 2-Propyn-1-al + H2O + NAD <-> Propynoate + NADH + 2 H+ | cytosol | 1.2.1.3 | nsl:BOX37_21990 or cgd:CR3_4330 or nsr:NS506_07308 or nsr:NS506_00422 | -
rxn01684_c: Purine-Nucleoside:Phosphate Ribosyltransferase | Purine + Ribose 1-phosphate -> Nebularine + Phosphate | cytosol | 2.4.2.1 | nsr:NS506_07336 | -
rxn35355_c: Glucose 6-Phosphate Dehydrogenase (G6P-A) | 6-O-phosphonato-alpha-D-glucopyranose + NADP <-> NADPH + H+ + 6-phospho-D-glucono-1-5-lactone | cytosol | 1.1.1.49 | nsr:NS506_04204 | -
rxn26310_c: Pled | 2 GTP <-> cdiGMP + 2 PPi + 2 H+ | cytosol | 2.7.7.65 | mfz:AOB57_012800 or nmv:NITMOv2_0315 or pcay:FRD00_14370 or pgo:FSB84_16470 or phl:KKY_1610 or masw:AM586_19380 or asoc:CB4_03438 or smiz:4412673_01428 or drm:Dred_1554 or bsed:DN745_08300 or fra:Francci3_2523 or ros:CTJ15_09545 or ccro:CMC5_062170 or ccx:COCOR_02309 or fgg:FSB75_09435 or wsu:WS0344 or mbd:MEBOL_000986 | -
rxn35454_c: (FeFe)-hydrogenase | 2 Reducedferredoxin + 2 H+ <-> 2 Oxidizedferredoxin + H2 | cytosol | 1.12.7.2, 1.12.99.- | acf:AciM339_1163 or bih:BIP78_0246 or ppd:Ppro_3524 or mfo:Metfor_0144 or thg:TCELL_1277 or mka:MK0267 | -
rxn31312_c: 2-oxoglutarate synthase | CO2 + H+ + Succinyl-CoA + Reducedferredoxin <-> CoA + 2-Oxoglutarate + Oxidizedferredoxin | cytosol | 1.2.7.3 | nsr:NS506_05538 or nsr:NS506_05539 | -
rxn01369_c: 2-Deoxyuridine,2-Oxoglutarate:Oxygen Oxidoreductase (2'-Hydroxylating) | Deoxyuridine + O2 + 2-Oxoglutarate -> CO2 + Succinate + Uridine | cytosol | 1.14.11.3 | - | -
rxn09180_c: protoporphyrinogen oxidase (anaerobic) | 3 Fumarate + ProtoporphyrinogenIX <-> 3 Succinate + Protoporphyrin | cytosol | 1.3.3.4 | - | -
rxn31452_c: Zeta Carotene Hydrogen Donor Oxygen Oxidoreductase | Neurosporene + H2 -> zeta-Carotene | cytosol | - | nsr:NS506_03335 or nfr:ERS450000_01501 | -
rxn28181_c: RXN-11281 | neryl cation <-> alpha-terpinyl cation + H2 | cytosol | - | - | -
rxn28184_c: RXN-11289 | Isopentenyldiphosphate + DMAPP + H2 <-> PPi + 4 H+ + neryl diphosphate | cytosol | - | - | -
rxn28180_c: RXN-11280 | neryl diphosphate + 3 H+ <-> neryl cation + PPi | cytosol | - | - | -
rxn12772_c: 1,2-Dihydroxy-1,2-dihydrophenylacetyl-CoA Hydratase/Isomerase/Ketothiolase complex | 1,2-Dihydroxy-1,2-dihydrophenylacetyl-CoA + 2 H2O + CoA <-> Acetyl-CoA + H+ + (3S)-3-Hydroxyadipyl-CoA + H2 | cytosol | - | - | -
rxn19260_c: Carnitine O-Acetyltransferase | Carnitine + Acetyl-CoA <-> O-Acetylcarnitine + CoA | cytosol | 2.3.1.7 | fsy:FsymDg_4262 or nsr:NS506_05133 | -
rxn15875_c: acetyl-CoA:phosphinothricin N-acetyltransferase | L-2-Amino-4-(hydroxymethylphosphinyl)butanoate + Acetyl-CoA <-> N-Acetylphinothricin + CoA + H+ | cytosol | 2.3.1.183 | strc:AA958_19955 | -
rxn34705_c: Acetyl-Coa Carboxylase (Biotin-Dependent) | Acetyl-CoA + Carboxybiotin-carboxyl-carrier protein <-> Malonyl-CoA + Holo-[carboxylase] | cytosol | 6.4.1.2 | lfr:LC40_0226 | -
rxn34708_c: biotin carboxylase | ATP + H2CO3 + Holo-[carboxylase] <-> Carboxybiotin-carboxyl-carrier protein + ADP + Phosphate + H+ | cytosol | 6.3.4.14 | nsr:NS506_07298 or nad:NCTC11293_04618 | -
cofactor_rxn: Cofactor Pool | 0.005 K+ + 0.005 BIOT + 0.005 PAN + 0.005 Pyridoxol + 0.005 Folate + 0.005 Nicotinamide + 0.005 ABEE + 0.005 Riboflavin + 0.005 Thiamin + 0.005 Co2+ + 0.005 Mn2+ + 0.005 Mg + 0.005 Na+ + 0.005 Ca2+ + 0.005 Fe2+ + 0.005 Cl- + 0.005 Acetyl-CoA + 0.0005 CoA + 0.0005 FAD + 0.005 NAD + 0.005 NADH + 0.005 NADP + 0.005 NADPH + 0.005 ATP + 0.005 ADP + 0.5 Phosphate + 0.005 PPi + 0.005 GTP + 0.005 GDP -> Cofactor Pool | cytosol | - | - | -
rxn09470_c: Fatty acid oxidation (double bond on even num. carbon), peroxisomal | Hexadecenoyl-CoA + 7 H2O + 7 NAD + NADPH + 7 O2 + 7 CoA <-> 7 NADH + NADP + 8 Acetyl-CoA + 7 H2O2 + 7 H+ | cytosol | - | - | -
rxn12776_c: Phenylacetyl-CoA oxygenase/reductase | O2 + Phenylacetyl-CoA + H2 <-> 1,2-Dihydroxy-1,2-dihydrophenylacetyl-CoA | cytosol | - | - | -
rxn28183_c: RXN-11287 | alpha-terpinyl cation <-> H+ + (-)-beta-Phellandrene | cytosol | - | - | -
rxn16632_c: 1,1'-dihydroxy-1,1',2,2'-tetrahydrolycopene hydro-lyase (1-hydroxy-1,2-dihydrolycopene-forming) | 1,1',2.2'-tetrahydro-psi,psi-caroten-1,1'-diol <-> H2O + Rhodopin | cytosol | 4.2.1.131 | dal:Dalk_3341 | -
rxn16544_c: (3R)-3-hydroxyacyl-CoA hydro-lyase | (R)-3-Hydroxyacyl-CoA <-> trans-2-Enoyl-CoA + H2O | cytosol | 4.2.1.119 | nas:GCU68_16465 or pcay:FRD00_09620 or nmg:Nmag_3411 or naj:B1756_11370 | -
rxn31394_c: Udp Glucose Nad 6 Oxidoreductase | UDP-glucose + H2O + NAD -> UDPglucuronate + NADH + 4 H+ | cytosol | - | nsr:NS506_01240 | -
rxn32605_c: dTDPglucose 4-epimerase | dTDPglucose <-> dTDP-galactose | cytosol | 5.1.3.2 | kfl:Kfla_2495 or lpil:LIP_3056 or nbr:O3I_041325 or nsr:NS506_05979 or dov:DSCO28_22000 or bsol:FSW04_18620 | -
rxn08521_c: Reduced-Riboflavin:Nad+ Oxidoreductase | Riboflavin + NADH + 2 H+ <-> Reduced riboflavin + NAD | cytosol | 1.5.1.30, 1.5.1.41 | lje:BUE77_07795 or lcr:LCRIS_01859 | -
rxn08458_c: Fadh2:Nad+ Oxidoreductase | FAD + NADH + H+ <-> FADH2 + NAD | cytosol | 1.5.1.37 | lje:BUE77_07795 or lcr:LCRIS_01859 | -
rxn06485_c: tRNA-guanine:queuine tRNA-ribosyltransferase | Base Q + tRNA guanine <-> tRNA queuine + Guanine | cytosol | 2.4.2.29 | nsr:NS506_00886 or dex:HWD60_19000 | -
rxn03282_c: rxn03282 | 5beta-Cholestane-3alpha,7alpha,26-triol + NAD <-> NADH + H+ + 3alpha,7alpha-Dihydroxy-5beta-cholestan-26-al | cytosol | 1.1.1.1 | hpel:HZS54_15060 or nfa:NFA_35620 or btk:BT9727_0165 or bxe:Bxe_C1266 or ret:RHE_CH00460 or trb:HB776_18375 or nfa:NFA_38820 | -
rxn33557_c: 3alpha,7alpha-Dihydroxy-5beta-cholestan-26-al:NAD+ oxidoreductase | 3alpha,7alpha-Dihydroxy-5beta-cholestan-26-al + H2O + NAD <-> 3alpha,7alpha-Dihydroxy-5beta-cholestanate + NADH + 2 H+ | cytosol | 1.2.1.3 | nsl:BOX37_21990 or cgd:CR3_4330 or nsr:NS506_07308 or nsr:NS506_00422 | -
rxn33241_c: O3-Acetyl-L-serine acetate-lyase (adding hydrogen sulfide) | O-Acetyl-L-serine + H2S2O3 + trdrd <-> Acetate + H+ + Sulfite + L-Cysteine + trdox | cytosol | 2.5.1.47, 2.5.1.49 | nfa:PNF1_240 or nsr:NS506_07399 or nbr:O3I_008875 or pfla:Pflav_073950 | -
rxn00265_c: Citrate Oxaloacetate-Lyase (Forming Acetate From The Pro-S Carboxymethyl Group Of Citrate) | Citrate <-> Acetate + Oxaloacetate | cytosol | 4.1.3.6 | nfe:HUT17_04810 | -
rxn00924_c: Phenyl Acetate Acetylhydrolase | Acetate + H+ + Phenol <-> PACT + H2O | cytosol | 3.1.1.2 | - | -
rxn31408_c: Hydrogen Sulfide Nadp Oxidoreductase | 3 H2O + NADP + H2S <-> NADPH + 5 H+ + Sulfite | cytosol | - | rpc:RPC_0660 | -
rxn31478_c: Sterol Nadph Oxygen Oxidoreductase 14 Methyl Cleaving | 2 Obtusifoliol + 2 NADPH + 3 O2 -> 2 delta8,14 -Sterol + 2 H2O + 2 NADP + 2 Formate + 4 H+ | cytosol | - | nfa:NFA_25890 or mrm:A7982_00879 or sini:GT972_07865 or nsr:NS506_00432 or mmai:sS8_2580 | -
rxn41785_c | NAD + 2 Formate + 2 Oxidized-ferredoxins <-> NADH + 2 CO2 + H+ + 2 Reduced-ferredoxins | cytosol | 1.17.1.11 | - | -
rxn31477_c: Lanosterol Nadph Oxygen Oxidoreductase 14 Methyl Cleaving | 2 NADPH + 3 O2 + 2 Lanosterol -> 2 4,4-Dimethyl-5alpha-cholesta-8,14,24-trien-3beta-ol + 2 H2O + 2 NADP + 2 Formate + 4 H+ | cytosol | - | nfa:NFA_25890 or mrm:A7982_00879 or sini:GT972_07865 or nsr:NS506_00432 or mmai:sS8_2580 | -
rxn31397_c: Methanol Hydrogen Peroxide Oxidoreductase | Methanol + H2O2 -> Formaldehyde + 2 H2O | cytosol | 1.11.1.21, 1.11.1.6, 1.11.1.7 | nsr:NS506_04766 or nah:F5544_33355 or rsa:RSal33209_0845 | -
rxn06522_c: Monocarboxylic acid amide amidohydrolase | Monocarboxylic acid amide + H2O <-> NH3 + Carboxylic acid | cytosol | 3.5.1.4 | nah:F5544_36215 or nsr:NS506_00343 or vei:Veis_0353 or lagg:B0E33_10030 or mvq:MYVA_1393 or brk:CWS35_19180 or nsr:NS506_04197 | -
rxn03272_c: 4-Carboxy-4-hydroxy-2-oxoadipate hydro-lyase | 4-Carboxy-4-hydroxy-2-oxoadipate <-> 4-Carboxy-2-oxo-3-hexenedioate + H2O | cytosol | 4.2.1.80 | nsr:NS506_01254 or nad:NCTC11293_04253 | -
rxn16485_c: UDP-glucose:ditrans,octacis-undecaprenyl-phosphate glucose phosphotransferase | (2Z,6Z,10Z,14Z,18Z,22Z,26Z,30Z,34E,38E)-3,7,11,15,19,23,27,31,35,39,43-undecamethyltetratetraconta-2,6,10,14,18,22,26,30,34,38,42-undecaen-1-yl phosphate + UDP-glucose <-> alpha-D-Glucopyranosyl-diphospho-ditrans,octacis-undecaprenol + UMP | cytosol | 2.7.8.31 | psd:DSC_07625 | -
rxn20161_c: Malate Oxidase | O2 + L-Malate -> H2O2 + Oxaloacetate | cytosol | 1.1.3.3 | nsr:NS506_06358 | -
rxn16495_c: 15-cis-phytoene:plastoquinone oxidoreductase | 2 Plastoquinone + 15-cis-Phytoene <-> (6E,10Z,12E,14E,16Z,18E,20E,22Z,26E)-2,6,10,14,19,23,27,31-octamethyldotriaconta-2,6,10,12,14,16,18,20,22,26,30-undecaene + 2 Plastoquinol | cytosol | 1.3.5.5 | nsr:NS506_00946 | -
rxn32292_c: R07510 | 15-cis-Phytoene -> 9,9'-Di-cis-zeta-carotene + 4 H+ | cytosol | 1.14.99.- | nsr:NS506_00946 | -
rxn34626_c: (S)-2-Acetolactate pyruvate-lyase (carboxylating) | Pyruvate + 2-Hydroxyethyl-ThPP <-> (2S)-2-hydroxy-2-methyl-3-oxobutanoate + TPP | cytosol | 2.2.1.6 | nsr:NS506_06601 or nbr:O3I_017165 or nsr:NS506_06600 | -
rxn31792_c: (S)-2-Aceto-2-hydroxybutanoate pyruvate-lyase (carboxylating) | 2-Oxobutyrate + 2-Hydroxyethyl-ThPP <-> 2-Aceto-2-hydroxybutanoate + TPP | cytosol | 2.2.1.6 | nsr:NS506_06601 or nbr:O3I_017165 or nsr:NS506_06600 | -
rxn33391_c: 2-Acetolactate pyruvate-lyase (carboxylating) | Pyruvate + 2-Hydroxyethyl-ThPP <-> TPP + ALCTT | cytosol | 2.2.1.6 | nsr:NS506_06601 or nbr:O3I_017165 or nsr:NS506_06600 | -
rxn16443_c: All-Trans-8'-Apo-Beta-Carotenal:Oxygen 15,15'-Oxidoreductase (Bond-Cleaving) | 8'-Apo-beta-caroten-8'-al + O2 -> (2E,4E,6E)-2,6-Dimethylocta-2,4,6-trienedial + Retinal | cytosol | 1.13.11.75, 1.14.99.41 | nbr:O3I_034185 | -
rxn04989_c: L-Phenylalanine,Tetrahydrobiopterin:Oxygen Oxidoreductase(4-Hydroxylating) | O2 + L-Phenylalanine + Tetrahydrobiopterin -> 4a-Hydroxytetrahydrobiopterin + L-Tyrosine | cytosol | 1.14.16.1 | nsr:NS506_07361 | -
rxn03236_c: 4a-hydroxytetrahydrobiopterin hydro-lyase | 4a-Hydroxytetrahydrobiopterin <-> H2O + Dihydrobiopterin | cytosol | 4.2.1.96 | afs:AFR_21405 | -
rxn44951_c | Tetrahydrobiopterin + NAD(P)+ <-> H+ + Dihydrobiopterin + NADH-P-OR-NOP | cytosol | - | - | -
rxn38078_c: Dihydrolipoamide Dehydrogenase | NAD + Dihydrolipoamide <-> NADH + H+ + Lipoamide | cytosol | 1.8.1.4 | cthm:CFE_2278 or nsr:NS506_03143 or mtim:DIR46_25620 | -
rxn38276_c: PYRUVATEDECARB-RXN | Lipoamide + Pyruvate + H+ -> CO2 + S-Acetyldihydrolipoamide | cytosol | 1.2.4.1 | nsr:NS506_07258 or nsr:NS506_03141 or nsr:NS506_03142 or nsr:NS506_07259 | -
rxn30541_c: 3-Methyl-2-Oxobutanoate:Lipoamide Oxidoreductase(Decarboxylating And Acceptor-2-Methylpropanoylating) | H+ + 3-Methyl-2-oxobutanoate + Lipoamide -> S-(2-Methylpropionyl)-dihydrolipoamide + CO2 | cytosol | 1.2.4.4 | stq:Spith_2022 or sta:STHERM_c19760 or nsr:NS506_04175 or phm:PSMK_10410 | -
rxn31250_c: 2-oxoisovalerate dehydrogenase, putative / 3-methyl-2-oxobutanoate dehydrogenase, putative / branched-chain alpha-keto acid dehydrogenase E1 alpha subunit, putative | 2-Oxo-3-methylvalerate + H+ + Lipoamide <-> S-(2-Methylbutanoyl)-dihydrolipoamide + CO2 | cytosol | 1.2.4.4 | stq:Spith_2022 or sta:STHERM_c19760 or nsr:NS506_04175 or phm:PSMK_10410 | -
rxn16221_c: CTP:tRNA cytidylyltransferase | tRNA with a 3' cytidine + CTP <-> tRNA with a 3' CC + PPi + H+ | cytosol | 2.7.7.72 | cya:CYA_1863 or fmo:C4N19_00565 | -
rxn16223_c: ATP:tRNA adenylyltransferase | tRNA with a 3' CC + ATP <-> tRNA with a 3' CCA end + PPi + H+ | cytosol | 2.7.7.72 | cya:CYA_1863 or fmo:C4N19_00565 | -
rxn31528_c: Protein N6 Octanoyl Lysine Sulfur Sulfurtransferase | 2 S + Protein N6-(octanoyl)lysine + S-Adenosyl-L-methionine <-> Protein N6-(lipoyl)lysine + L-Methionine + H+ + 5'-Deoxyadenosine | cytosol | - | nsr:NS506_03162 | -
rxn32810_c: 3'(2'),5'-BISPHOSPHATE-NUCLEOTIDASE-RXN | H2O + Adenosine 3-5-bisphosphate -> Phosphate + AMP | cytosol | 3.1.3.7 | dal:Dalk_2742 or rrz:CS378_25060 or caci:CLOAM1027 or nsr:NS506_06289 | -
rxn28381_c: Histidinol dehydrogenase | H2O + 2 NAD + L-Histidinol <-> 2 NADH + 3 H+ + L-Histidine | cytosol | 1.1.1.23 | nsr:NS506_03496 | -
rxn03264_c: Atp:L-Selenomethione S-Adenosyltransferase | Selenomethionine + H2O + ATP <-> Se-Adenosylselenomethionine + Phosphate + PPi + H+ | cytosol | 2.5.1.6 | nsr:NS506_04119 | -
rxn15529_c: Acyl-CoA:methylmalonyl-CoA C-acyltransferase (decarboxylating, oxoacyl- and enoyl-reducing) | NADPH + 4 H+ + L-methylmalonyl-CoA + Acyl-CoA <-> Multi-methyl-branched acyl-CoA + H2O + NADP + CoA + CO2 | cytosol | 2.3.1.111 | mshg:MSG_01621 or mfj:MFLOJ_16850 or mmi:MMAR_1767 or srt:Srot_0318 | -
rxn32425_c: Cyanoglycoside glucohydrolase | Cyanoglycoside + H2O <-> Cyanohydrin + D-Glucose | cytosol | 3.2.1.21 | nsr:NS506_02265 or nsr:NS506_06276 or lxy:O159_27230 or mfol:DXT68_14260 | -
rxn29965_c: B-Galactosidase | Galactose + D-Glucose -> LACT + H2O | cytosol | 3.2.1.108, 3.2.1.23 | pms:KNP414_06207 | -
rxn34775_c: Melibiose Galactohydrolase (Glc-A) | H2O + Melibiose <-> Galactose + ALPHA-D-GLUCOSE | cytosol | - | msa:Mycsm_05489 | -
rxn34789_c: glutathione-disulfide reductase | NADH + H+ + Oxidized glutathione <-> NAD + 2 GSH | cytosol | 1.8.1.7 | mzh:Mzhil_1631 | -
rxn31539_c: R07981_c | 2 1,3,7-Trimethyluric acid + 2 H2O + 3 O2 + 4 H+ -> 2 3,6,8-Trimethylallantoin + 2 CO2 + 2 H2O2 | cytosol | - | nsr:NS506_06726 | -
rxn12059_c: Plastoquinol:oxidized-plastocyanin oxidoreductase | Plastoquinol-9 + 2 Oxidized plastocyanin <-> Plastoquinone A + 2 Reduced plastocyanin + 2 H+ | cytosol | 1.10.9.1 | mpa:MAP_4218 or bfa:Bfae_09350 | -
rxn11995_c: Plastoquinol:oxidized-plastocyanin oxidoreductase | Plastoquinol-1 + 2 Oxidized plastocyanin <-> Plastoquinone-1 + 2 H+ + 2 Reduced plastocyanin | cytosol | 1.10.9.1 | mpa:MAP_4218 or bfa:Bfae_09350 | -
rxn21936_c: Os03g0599800 protein | UDP-L-arabinofuranose <-> UDP-L-arabinose | cytosol | 5.4.99.30 | nod:FOH10_30850 | -
rxn14132_c: [enzyme]-S-sulfanylcysteine:tRNA-uridine sulfurtransferase(ATP-hydrolysing) | tRNA uridine + C15812 + ATP <-> tRNA containing s2U + C15811 + PPi + AMP | cytosol | 2.8.1.4 | nsr:NS506_06644 | -
rxn35518_c: Aconitate Hydratase, Glyoxysome | Citrate <-> Isocitrate | cytosol | 4.2.1.3 | rop:ROP_00660 | -
rxn15480_c: R04592 | FAD + (25S)-3alpha,7alpha,12alpha-Trihydroxy-5beta-cholestan-26-oyl-CoA <-> FADH2 + 3alpha,7alpha,12alpha-Trihydroxy-5beta-cholest-24-enoyl-CoA | cytosol | 1.3.99.- | mva:Mvan_2342 | -
rxn03129_c: rxn03129 | 3alpha,7alpha-Dihydroxy-5beta-cholestanoyl-CoA + FAD <-> 3alpha,7alpha-Dihydroxy-5beta-cholest-24-enoyl-CoA + FADH2 | cytosol | 1.3.99.- | mva:Mvan_2342 | -
rxn31437_c: Nicotinate Nucleotide Pyrophosphate Phosphoribosyltransferase Carboxylating | H+ + 5 PRPP + 3 Quinolinate -> 13 CO + 6 PPi + 3 Nicotinate ribonucleotide | cytosol | - | nsr:NS506_03466 | -
rxn15833_c: 2-dehydro-L-idonate:NADP+ 5-oxidoreductase | 2-Dehydro-D-galactonate + NADP <-> 2,5-diketo-D-gluconate + NADPH + H+ | cytosol | 1.1.1.274 | ntp:CRH09_04305 | -
rxn00901_c: L-valine:NADP+ oxidoreductase (deaminating) | L-Valine + H2O + NADP <-> NADPH + NH3 + H+ + 3-Methyl-2-oxobutanoate | cytosol | 1.4.1.8 | nsr:NS506_07055 | -
rxn02030_c: Acetaldehyde oxime hydro-lyase | Aldoxime <-> H2O + R-CN | cytosol | 4.99.1.5 | noh:G5V57_16060 | -
rxn34191_c: Acylphosphatase | H2O + 1,3-Bisphospho-D-glycerate -> Phosphate + H+ + 3-Phosphoglycerate | cytosol | 3.6.1.7 | nsr:NS506_06496 | -
rxn33497_c: Fructokinase | ATP + D-Fructose <-> ADP + H+ + D-fructose-6-phosphate | cytosol | 2.7.1.1, 2.7.1.4 | micg:GJV80_01630 | -
rxn10280_c: palmitoyl-UDP-glucosyltransferase (monoglucosyl) | 1,2-Diacyl-sn-glycerol dihexadecanoyl + UDP-glucose <-> Monoglucosyl-1,2 dipalmitoylglycerol + UDP | cytosol | - | - | -
rxn10271_c: palmitoyl-UDP-glucosyltransferase (diglucosyl) | UDP-glucose + Monoglucosyl-1,2 dipalmitoylglycerol <-> Diglucosyl-1,2 dipalmitoylglycerol + UDP | cytosol | - | - | -
lipid_rxn: Lipid composition | 0.005 Phosphatidylglycerophosphate ditetradecanoyl + 0.005 Phosphatidylglycerophosphate dihexadecanoyl + 0.005 Diglucosyl-1,2 dimyristoylglycerol + 0.005 Monoglucosyl-1,2 dimyristoylglycerol + 0.005 Phosphatidylglycerol dioctadecanoyl + 0.005 Diglucosyl-1,2 dipalmitoylglycerol + 0.005 Monoglucosyl-1,2 dipalmitoylglycerol -> Lipid | cytosol | - | - | -
rxn08295_c: diacylglycerol kinase (n-C14:0) | 1,2-Diacyl-sn-glycerol ditetradecanoyl + ATP <-> 1,2-ditetradecanoyl-sn-glycerol 3-phosphate + ADP | cytosol | 2.7.1.107 | - | -
rxn08084_c: 1-tetradecanoyl-sn-glycerol 3-phosphate O-acyltransferase (n-C14:0) | 1-tetradecanoyl-sn-glycerol 3-phosphate + H+ + Myristoyl-ACP <-> 1,2-ditetradecanoyl-sn-glycerol 3-phosphate + ACP | cytosol | 2.3.1.51 | - | -
rxn08547_c: glycerol-3-phosphate acyltransferase (C14:0) | Glycerol-3-phosphate + Myristoyl-ACP <-> ACP + 1-tetradecanoyl-sn-glycerol 3-phosphate | cytosol | 2.3.1.15 | - | -
rxn08549_c: glycerol-3-phosphate acyltransferase (C16:0) | 2 H+ + Glycerol-3-phosphate + Palmitoyl-ACP <-> ACP + 1-hexadecanoyl-sn-glycerol 3-phosphate | cytosol | 2.3.1.15 | - | -
rxn08551_c: glycerol-3-phosphate acyltransferase (C18:0) | Octadecanoyl-ACP + H+ + Glycerol-3-phosphate <-> 1-octadecanoyl-sn-glycerol 3-phosphate + ACP | cytosol | 2.3.1.15 | - | -
rxn08088_c: 1-octadecanoyl-sn-glycerol 3-phosphate O-acyltransferase (n-C18:0) | 1-octadecanoyl-sn-glycerol 3-phosphate + 2 H+ + Octadecanoyl-ACP <-> 1,2-dioctadecanoyl-sn-glycerol 3-phosphate + ACP | cytosol | 2.3.1.51 | - | -
rxn10954_c: Fatty Acid Biosynthesis (N-C18:0) | 16 NADPH + 15 H+ + Acetoacetyl-ACP + 7 Malonyl-acyl-carrierprotein- <-> 8 H2O + 16 NADP + 7 CO2 + 7 ACP + Octadecanoyl-ACP | cytosol | - | - | -
rxn08224_c: cardiolipin hydrolase (periplasm, n-C18:0) | cardiolipin tetraoctadecanoyl + H2O <-> 1,2-dioctadecanoyl-sn-glycerol 3-phosphate + Phosphatidylglycerol dioctadecanoyl | cytosol | - | - | -
rxn08231_c: cardiolipin synthase (periplasmic, n-C18:0) | 2 Phosphatidylglycerol dioctadecanoyl <-> Glycerol + cardiolipin tetraoctadecanoyl | cytosol | - | - | -
rxn10211_c: palmitoyl-1-acylglycerol-3-phosphate O-acyltransferase | 1-hexadecanoyl-sn-glycerol 3-phosphate + Palmitoyl-CoA <-> 1,2-dihexadecanoyl-sn-glycerol 3-phosphate + CoA | cytosol | 2.3.1.51 | - | -
rxn34879_c: diacylglycerol kinase (n-C16:0) | ATP + 1,2-Diacyl-sn-glycerol dihexadecanoyl <-> ADP + 1,2-dihexadecanoyl-sn-glycerol 3-phosphate | cytosol | 2.7.1.107 | - | -
rxn08202_c: CDP-Diacylglycerol pyrophostatase (n-C16:0) | CDP-1,2-dihexadecanoylglycerol + H2O <-> CMP + H+ + 1,2-dihexadecanoyl-sn-glycerol 3-phosphate | cytosol | 3.6.1.26 | - | -
rxn08307_c: CDP-diacylglycerol synthetase (n-C14:0) | CTP + 1,2-ditetradecanoyl-sn-glycerol 3-phosphate <-> CDP-1,2-ditetradecanoylglycerol + PPi + H+ | cytosol | 2.7.7.41 | - | -
rxn09109_c: Phosphatidylglycerol synthase (n-C14:0) | Glycerol-3-phosphate + CDP-1,2-ditetradecanoylglycerol <-> CMP + Phosphatidylglycerophosphate ditetradecanoyl | cytosol | 2.7.8.5 | - | -
teichoicacid_rxn: Teichoic acid biosynthesis | CDPglycerol + N-Acetyl-beta-D-mannosaminyl-1,4-N-acetyl-D- glucosaminyldiphosphoundecaprenol -> Teichoic acid + CMP | cytosol | - | - | -
GmPos_cellwall: Gram positive cell wall biosynthesis | 1.5 generic peptidoglycan (mass) + 0.05 Teichoic acid -> Cell Wall polymer | cytosol | - | - | -
rxn10281_c: myristoyl-UDP-glucosyltransferase (monoglucosyl) | UDP-glucose + 1,2-Diacyl-sn-glycerol ditetradecanoyl <-> UDP + Monoglucosyl-1,2 dimyristoylglycerol | cytosol | - | - | -
rxn10272_c: myristoyl-UDP-glucosyltransferase (diglucosyl) | UDP-glucose + Monoglucosyl-1,2 dimyristoylglycerol <-> UDP + Diglucosyl-1,2 dimyristoylglycerol | cytosol | - | - | -
dna_rxn: DNA replication | dATP + 0.5 dCTP + TTP + 0.5 dGTP + 4 ATP + H2O -> DNA replication + 4 ADP + 4 Phosphate + PPi | cytosol | - | - | -
rxn00399_c: L-Arginine,NADPH:oxygen oxidoreductase (nitric-oxide-forming) | NADPH + 3 O2 + 2 L-Arginine -> 2 H2O + NADP + H+ + 2 Citrulline + 2 NO | cytosol | 1.14.13.39 | - | -
rxn35958_c: alcohol dehydrogenase [NAD(P)+] | NAD + H+ + Fenchyl alcohol <-> NADH + (R)-(+)-Citronellal | cytosol | 1.1.1.71 | - | -
rxn36480_c: Aldehyde Dehydrogenase [Nad(P)+] | H2O + NAD + (R)-(+)-Citronellal <-> NADH + Decanoate | cytosol | 1.2.1.5 | - | -
rxn09111_c: Phosphatidylglycerol synthase (n-C16:0) | CDP-1,2-dihexadecanoylglycerol + Glycerol-3-phosphate <-> CMP + Phosphatidylglycerophosphate dihexadecanoyl | cytosol | 2.7.8.5 | - | -
rna_rxn: RNA transcription | 0.5 CTP + 0.5 UTP + 2 ATP + 0.5 GTP + H2O -> RNA transcription + 2 ADP + 2 Phosphate + PPi | cytosol | - | - | -
rxn18910_c: Sodium Pump | H2O [extracellular] + ATP [cytosol] + 2 K+ [extracellular] + 3 Na+ [extracellular] <-> ADP [cytosol] + Phosphate [cytosol] + H+ [cytosol] + 2 K+ [cytosol] + 3 Na+ [cytosol] | several | 3.6.3.9, 7.2.2.l | - | -
peptidoglycan_rxn: Peptidoglycan synthesis | Undecaprenyl-diphospho-N-acetylmuramoyl-(N-acetylglucosamine)-L-alanyl-gamma-D-glutamyl-L-lysyl-D-alanyl-D-alanine + Undecaprenyl-diphospho-N-acetylmuramoyl--N-acetylglucosamine-L-ala-D-glu-meso-2-6-diaminopimeloyl-D-ala-D-ala + 4 ATP + H2O -> generic peptidoglycan (mass) + Bactoprenyl diphosphate + 0.5 D-Alanine + 4 ADP + 4 Phosphate | cytosol | - | - | -
rxn20819_c: RXN-10033 | NH3 + H+ + 5-Dehydroquinate -> 4 H2O + ABEE | cytosol | - | - | -
rxn09459_c: Palmitoyl-CoA desaturase (n-C16:0CoA -> n-C16:1CoA) | NADPH + O2 + 2 H+ + Palmitoyl-CoA <-> 2 H2O + NADP + Hexadecenoyl-CoA | cytosol | - | - | -
rxn33884_c: Cytochrome C Oxidase | O2 + 4 H+ + 4 Cytochrome c2+ <-> 2 H2O + 4 Cytochrome c3+ | cytosol | 1.7.2.1, 1.9.3.1 | nsr:NS506_06689 or ntp:CRH09_12455 | -
rxn13994_c: AMP,sulfite:(acceptor) oxidoreductase | AMP + 2 Cytochrome c3+ + Selenite <-> Adenylylselenate + 2 Cytochrome c2+ | cytosol | 1.8.99.2 | dku:Desku_1950 or hals:D7D81_17750 | -
rxn14173_c: Nitrite:(acceptor) oxidoreductase | H2O + Nitrite + 2 Cytochrome c3+ <-> Nitrate + 3 H+ + 2 Cytochrome c2+ | cytosol | 1.7.99.4 | mik:FOE78_13935 or mtuc:J113_12080 | -
rxn03372_c: ATP:adenylylsulfate 3'-phosphotransferase | ATP + Adenylylselenate <-> 3'-Phosphoadenylylselenate + ADP + H+ | cytosol | 2.7.1.25 | dex:HWD60_19045 or aol:S58_11700 or gak:X907_0578 | -
rxn16520_c: UDP-N-acetyl-D-glucosamine:protein-O-beta-N-acetyl-D-glucosaminyl transferase | [Protein]-L-serine + UDP-N-acetylglucosamine <-> [Protein]-3-O-(N-acetyl-D-glucosaminyl)-L-serine + UDP | cytosol | 2.4.1.255 | cyp:PCC8801_3267 | -
rxn16516_c: [protein]-3-O-(N-acetyl-D-glucosaminyl)-L-serine N-acetylglucosaminyl hydrolase | H2O + [Protein]-3-O-(N-acetyl-D-glucosaminyl)-L-serine <-> N-Acetyl-beta-D-glucosamine + [Protein]-L-serine | cytosol | 3.2.1.169 | - | -
rxn15882_c: ATP:N-acetyl-D-glucosamine 1-phosphotransferase | N-Acetyl-beta-D-glucosamine + ATP <-> 2-acetamido-2-deoxy-1-O-phosphonato-alpha-D-glucopyranose + ADP + H+ | cytosol | 2.7.1.162 | mbas:ALGA_0544 | -